Ubiquinone and other terpenoid-quinone biosynthesis in Faucicola osloensis
Subsystem of 34062.0 (lanl/friendlyNets), a genome-scale metabolic model of Faucicola osloensis. It holds 13 reactions and 8 genes.
The model file names no subsystems; reactions are grouped by the subsystem or pathway that their identifiers have in BiGG, VMH, KEGG or MetaCyc, so a group may be only a fragment of its pathway.

reaction | equation | compartment | EC | gene rule | PMID
rxn11946_c0: 3-demethylubiquinone-9 3-o-methyltransferase | 2-Octaprenyl-3-methyl-5-hydroxy-6-methoxy-1,4-benzoquinone + S-Adenosyl-L-methionine <=> S-Adenosyl-homocysteine + H+ + Ubiquinone-8 | cytosol | 2.1.1.64 | ubiG [WP_062333224.1] or AXE82_RS09830 [WP_062334214.1] or ubiG [WP_062333224.1] | -
rxn03395_c0: S-adenosyl-L-methionine:3-(all-trans-octaprenyl)benzene-1,2-diol 2-O-methyltransferase | S-Adenosyl-L-methionine + 2-Octaprenyl-6-hydroxyphenol <=> 2-Octaprenyl-6-methoxyphenol + S-Adenosyl-homocysteine + H+ | cytosol | 2.1.1.222 | ubiG [WP_062333224.1] or AXE82_RS09830 [WP_062334214.1] or ubiG [WP_062333224.1] | -
rxn03396_c0: rxn03396 | NADPH + O2 + 2-Octaprenyl-6-methoxyphenol => 2-Octaprenyl-6-methoxy-1,4-benzoquinone + H2O + NADP + H+ | cytosol | 1.14.13.- | AXE82_RS08715 [WP_062333708.1] | -
rxn00527_c0: L-Tyrosine:2-oxoglutarate aminotransferase | 2-Oxoglutarate + L-Tyrosine <=> L-Glutamate + p-hydroxyphenylpyruvate | cytosol | 2.6.1.1, 2.6.1.5, 2.6.1.57 | AXE82_RS01510 [WP_062330548.1] or (hisC [WP_062330474.1] and (hisC [WP_062331556.1] or hisC [WP_062330474.1])) | -
rxn00966_c0: chorismate pyruvate-lyase (4-hydroxybenzoate-forming) | Chorismate => Pyruvate + 4-Hydroxybenzoate | cytosol | 4.1.3.40 | AXE82_RS05930 [WP_062332506.1] | -
rxn05034_c0: solanesyl-diphosphate:4-hydroxybenzoate nonaprenyltransferase | 4-Hydroxybenzoate + Solanesyl diphosphate => Nonaprenyl-4-hydroxybenzoate + PPi + H+ | cytosol | 2.5.1.39 | ubiA [WP_062331782.1] | -
rxn03893_c0: all-trans-octaprenyl-diphosphate:4-hydroxybenzoate 3-octaprenyltransferase | 4-Hydroxybenzoate + Farnesylfarnesylgeraniol => 3-Octaprenyl-4-hydroxybenzoate + PPi + H+ | cytosol | 2.5.1.-, 2.5.1.39 | ubiA [WP_062331782.1] | -
rxn03394_c0: rxn03394 | 2-Octaprenylphenol + NADPH + O2 + H+ => 2-Octaprenyl-6-hydroxyphenol + H2O + NADP | cytosol | 1.14.13.- | AXE82_RS08720 [WP_062333710.1] | -
rxn01258_c0: Chorismate hydroxymutase | Chorismate => Isochorismate | cytosol | 5.4.4.2, 5.4.99.6 | - | -
rxn11702_c0: 2-succinyl-5-enolpyruvyl-6-hydroxy-3-cyclohexene-1-carboxylate synthase | 2-Oxoglutarate + H+ + Isochorismate => CO2 + 2-Succinyl-5-enolpyruvyl-6-hydroxy-3-cyclohexene-1-carboxylate | cytosol | 2.2.1.9 | - | -
rxn11703_c0: 2-succinyl-6-hydroxy-2,4-cyclohexadiene-1-carboxylate synthase | 2-Succinyl-5-enolpyruvyl-6-hydroxy-3-cyclohexene-1-carboxylate => SHCHC + Pyruvate | cytosol | 4.2.99.20 | - | -
rxn02832_c0: (1R,6R)-6-hydroxy-2-succinylcyclohexa-2,4-diene-1-carboxylate hydrolyase (2-succinylbenzoate-forming) | SHCHC => H2O + Succinylbenzoate | cytosol | 4.2.1.113 | - | -
rxn02831_c0: O-Succinylbenzoate:CoA ligase (AMP-forming) | Succinylbenzoate + ATP + CoA => PPi + AMP + H+ + Succinylbenzoyl-CoA | cytosol | 6.2.1.26 | - | -

Genes: ubiG, AXE82_RS09830, ubiA, AXE82_RS01510, hisC, AXE82_RS05930, AXE82_RS08720, AXE82_RS08715